Cysteine Metabolism in Escherichia coli str. K-12 substr. MG1655
Subsystem of ijo1366_reduced (dmccloskey/SBaaS), a genome-scale metabolic model of Escherichia coli str. K-12 substr. MG1655. It holds 14 reactions and 25 genes.

- Cys-Gly + H2O → Glycine + L-Cysteine in the cytoplasm. alanyl aminopeptidase (cys-gly) (EC 3.4.11.1, 3.4.11.2, 3.4.11.23), encoded by pepD or pepN or pepA or pepB. Closed in the default model.
- H2O + L-Cysteine → Hydrogen sulfide + Ammonium + Pyruvate in the cytoplasm. Cysteine Desulfhydrase (EC 4.4.1.1, 4.4.1.28, 4.4.1.8), encoded by tnaA or metC.
- O-Acetyl-L-serine + Hydrogen sulfide → L-Cysteine + Acetate + H+ in the cytoplasm. cysteine synthase (EC 2.5.1.47, 2.5.1.65), encoded by cysK or cysM.
- H2O + D-Cysteine → Hydrogen sulfide + Ammonium + Pyruvate in the cytoplasm. D-cysteine desulfhydrase (EC 4.4.1.15), encoded by dcyD. Closed in the default model.
- 3-Sulfino-L-alanine + 2 H+ → L-Alanine + sulfur dioxide in the cytoplasm. L-cysteine sulfinic acid desulfurase (EC 4.1.1.12, 4.4.1.1), encoded by csdA. Closed in the default model.
- Hydrogen cyanide + Mercaptopyruvate → Thiocyanate + H+ + Pyruvate in the cytoplasm. 3-mercaptopyruvate sulfurtransferase (EC 2.8.1.2), encoded by sseA. Closed in the default model.
- H2O + ATP + Sulfate + GTP → Phosphate + GDP + Diphosphate + Adenosine 5'-phosphosulfate in the cytoplasm. Sulfate adenyltransferase (EC 2.7.7.4), encoded by cysN and cysD.
- Adenosine 5'-phosphosulfate + ATP → ADP + 3'-Phosphoadenylyl sulfate + H+ in the cytoplasm. adenylyl-sulfate kinase (EC 2.7.1.25), encoded by cysC.
- Reduced thioredoxin + 3'-Phosphoadenylyl sulfate → Oxidized thioredoxin + Adenosine 3',5'-bisphosphate + Sulfite + 2 H+ in the cytoplasm. phosphoadenylyl-sulfate reductase (thioredoxin) (EC 1.8.4.8), encoded by (cysH and trxC) or (cysH and trxA).
- Adenosine 3',5'-bisphosphate + H2O → Phosphate + AMP in the cytoplasm. 3',5'-bisphosphate nucleotidase (EC 3.1.3.7, 3.1.3.97), encoded by cysQ.
- Sulfite + 3 Nicotinamide adenine dinucleotide phosphate - reduced + 5 H+ → 3 H2O + 3 Nicotinamide adenine dinucleotide phosphate + Hydrogen sulfide in the cytoplasm. sulfite reductase (NADPH2), encoded by cysI and cysJ.
- glutaredoxin (reduced) + 3'-Phosphoadenylyl sulfate → Adenosine 3',5'-bisphosphate + Sulfite + glutaredoxin (oxidized) + 2 H+ in the cytoplasm. phosphoadenylyl-sulfate reductase (glutaredoxin) (EC 1.8.4.8), encoded by (cysH and grxA) or (cysH and grxB) or (cysH and grxD) or (cysH and grxC). Closed in the default model.
- L-Serine + Acetyl-CoA → O-Acetyl-L-serine + Coenzyme A in the cytoplasm. serine O-acetyltransferase (EC 2.3.1.30), encoded by cysE.
- O-Acetyl-L-serine + Coenzyme A → L-Serine + Acetyl-CoA in the cytoplasm. SERAT_reverse, encoded by cysE.

Genes: cysC, pepD, pepN, pepA, pepB, cysQ, dcyD, tnaA, metC, cysK, cysM, csdA, sseA, cysH, trxC, trxA, grxA, grxB, grxD, grxC, cysN, cysD, cysE, cysI, cysJ